Purine metabolism in an organism or community that the file does not name
Subsystem of JX_bin_31_pep (JianfengLiu1/Biohydrogen_GEMs_iMeta), a genome-scale metabolic model of an organism or community that the file does not name. It holds 7 reactions and 5 genes.
The model file names no subsystems; reactions are grouped by the subsystem or pathway that their identifiers have in BiGG, VMH, KEGG or MetaCyc, so a group may be only a fragment of its pathway.

reaction | equation | compartment | EC | gene rule | PMID
DGTP:pyruvate 2-O-phosphotransferase, cytosol | DGDP + H+ + Phosphoenolpyruvate => DGTP + Pyruvate | cytosol | 2.7.1.40 | JX_bin_31_GM000859 | -
Deoxyguanosine kinase | ATP + Deoxyguanosine => ADP + DGMP + H+ | cytosol | 2.7.1.113, 2.7.1.145, 2.7.1.74 | JX_bin_31_GM001163 | -
GDPDPKE | ATP + GTP + 6 H+ => AMP + PppGpp | cytosol | - | JX_bin_31_GM001245 or JX_bin_31_GM001636 | -
GDTPR | H2O + PppGpp => 8 H+ + Phosphate + Guanosine 3',5'-bis(diphosphate) | cytosol | - | JX_bin_31_GM001245 | -
PPGPPDPE | H2O + PppGpp => GTP + 7 H+ + Diphosphate | cytosol | - | JX_bin_31_GM001636 | -
Ribosylpyrimidine nucleosidase | Guanosine + H2O => Guanine + D-Ribose | cytosol | 3.2.2.1, 3.2.2.8 | JX_bin_31_GM001420 | -
DATP:pyruvate O2-phosphotransferase Purine metabolism EC:2.7.1.40 | DADP + H+ + Phosphoenolpyruvate => DATP + Pyruvate | cytosol | 2.7.1.40 | JX_bin_31_GM000859 | -